One subsystem of Lactobacillus plantarum 16 (Tjmoutinho/Lactobacillus), a genome-scale metabolic model of Lactiplantibacillus plantarum 16: 14 reactions and 18 genes.
The model file names no subsystems; reactions are grouped by the subsystem or pathway that their identifiers have in BiGG, VMH, KEGG or MetaCyc, so a group may be only a fragment of its pathway.

reaction | equation | compartment | EC | gene rule | PMID
UDPglucose 4-epimerase | UDP-glucose ⇌ UDP-galactose | cytosol | 5.1.3.2 | 1327988_._3_._peg_._1700 or 1327988_._3_._peg_._2800 or 1327988_._3_._peg_._3137 or 1327988_._3_._peg_._573 | -
UTP:alpha-D-galactose-1-phosphate uridylyltransferase | UTP + D-Galactose 1-phosphate ⇌ PPi + UDP-galactose | cytosol | 2.7.7.10 | 1327988_._3_._peg_._1444 or 1327988_._3_._peg_._2799 | -
Galactitol-1-phosphate:NAD oxidoreductase | NAD + Galactitol 1-phosphate ⇌ NADH + H+ + D-Tagatose 6-phosphate | cytosol | 1.1.1.-, 1.1.1.251 | 1327988_._3_._peg_._2845 or 1327988_._3_._peg_._2845 | -
UTP:D-Tagatose 6-phosphate 1-phosphotransferase | UTP + D-Tagatose 6-phosphate ⇌ UDP + H+ + D-Tagatose 1,6-biphosphate | cytosol | 2.7.1.11 | 1327988_._3_._peg_._1060 or 1327988_._3_._peg_._841 | -
CTP:D-Tagatose 6-phosphate 1-phosphotransferase | CTP + D-Tagatose 6-phosphate ⇌ H+ + CDP + D-Tagatose 1,6-biphosphate | cytosol | 2.7.1.11 | 1327988_._3_._peg_._1060 or 1327988_._3_._peg_._841 | -
ATP:D-tagatose-6-phosphate 1-phosphotransferase | ATP + D-Tagatose 6-phosphate ⇌ ADP + H+ + D-Tagatose 1,6-biphosphate | cytosol | 2.7.1.11, 2.7.1.144, 2.7.1.56 | 1327988_._3_._peg_._1691 or 1327988_._3_._peg_._1521 or (1327988_._3_._peg_._1060 or 1327988_._3_._peg_._841) or 1327988_._3_._peg_._2801 | -
ITP:D-Tagatose 6-phosphate 1-phosphotransferase | ITP + D-Tagatose 6-phosphate ⇌ H+ + IDP + D-Tagatose 1,6-biphosphate | cytosol | 2.7.1.11 | 1327988_._3_._peg_._1060 or 1327988_._3_._peg_._841 | -
a-galactosidase (stachyose) | H2O + Stachyose → Galactose + Melitose | cytosol | 3.2.1.22 | 1327988_._3_._peg_._167 or 1327988_._3_._peg_._2804 | -
melibiose galactohydrolase | H2O + Melibiose ⇌ D-Glucose + Galactose | cytosol | 3.2.1.22 | 1327988_._3_._peg_._167 or 1327988_._3_._peg_._2804 | -
ATP:D-galactose 1-phosphotransferase | ATP + Galactose ⇌ ADP + H+ + D-Galactose 1-phosphate | cytosol | 2.7.1.6 | 1327988_._3_._peg_._2801 | -
Raffinose galactohydrolase | H2O + Melitose → Sucrose + Galactose | cytosol | 3.2.1.22 | 1327988_._3_._peg_._167 or 1327988_._3_._peg_._2804 | -
sucrose glucohydrolase | H2O + Sucrose → D-Glucose + D-Fructose | cytosol | 3.2.1.10, 3.2.1.20, 3.2.1.48 | 1327988_._3_._peg_._156 or 1327988_._3_._peg_._172 or 1327988_._3_._peg_._175 | -
2-dehydro-3-deoxy-D-galactonate-6-phosphate D-glyceraldehyde-3-phosphate-lyase (pyruvate-forming) | 2-Dehydro-3-deoxy-D-galactonate 6-phosphate ⇌ Pyruvate + Glyceraldehyde3-phosphate | cytosol | 4.1.2.21, 4.1.2.55 | 1327988_._3_._peg_._2671 | -
rxn03838 | H2O + Manninotriose → Galactose + Melibiose | cytosol | 3.2.1.22 | 1327988_._3_._peg_._167 or 1327988_._3_._peg_._2804 | -

Subsystem: Galactose metabolism